392021.5 (emmamglass/PATHGENN): Biotin metabolism
Organism: Rickettsia rickettsii str. 'Sheila Smith'
5 reactions and 6 genes.
The model file names no subsystems; reactions are grouped by the subsystem or pathway that their identifiers have in BiGG, VMH, KEGG or MetaCyc, so a group may be only a fragment of its pathway.
The model names genes by KEGG entries, such as wci:WS105_0555. These are probably homologs, not this organism's own genes.

1. Biotin:CoA ligase (AMP-forming) (rxn00792_c), EC 6.2.1.11, 6.3.4.10, 6.3.4.11
   BIOT + ATP => Biotinyl-5-AMP + PPi  (cytosol)
   Genes: wci:WS105_0555 or rri:A1G_03895

2. Biotinyl-5'-AMP:apo-[carboxylase] ligase (AMP-forming) (rxn06864_c), EC 6.3.4.10, 6.3.4.11, 6.3.4.15
   Apo-[carboxylase] + Biotinyl-5-AMP <=> Holo-[carboxylase] + AMP + 2 H+  (cytosol)
   Genes: wci:WS105_0555 or rri:A1G_03895

3. 7,8-Diaminononanoate:carbon-dioxide cyclo-ligase (rxn27785_c), EC 6.3.3.3
   7-8-Diaminononanoate + ATP + CO2 => Dethiobiotin + ADP + Phosphate + 3 H+  (cytosol)
   Genes: sgl:SG1466

4. S-Adenosyl-L-Methionine:Malonyl-Coa O-Methyltransferase (rxn16385_c), EC 2.1.1.197
   S-Adenosyl-L-methionine + Malonyl-CoA <=> Malonyl-CoA methyl ester + S-Adenosyl-homocysteine  (cytosol)
   Genes: ksd:KS2013_460 or tci:A7K98_06405

5. Pimelyl-[Acyl-Carrier Protein] Methyl Ester Hydrolase (rxn16573_c), EC 3.1.1.85
   O-[S-(6-methoxycarbonylhexanoyl)pantetheine-4'-phosphoryl]-L-serine(1-) residue + H2O <=> 7-Hydroxy-7-oxoheptanoyl-[acyl-carrier protein] + Methanol  (cytosol)
   Genes: aae:aq_2138

Genes: wci:WS105_0555, rri:A1G_03895, sgl:SG1466, ksd:KS2013_460, tci:A7K98_06405, aae:aq_2138